Energy Production and Conversion in an organism or community that the file does not name
Subsystem of SRR9220557.asm1 (Gibbons-Lab/2021_microbiome_course_data), a genome-scale metabolic model of an organism or community that the file does not name. It holds 4 reactions and 1 gene.
The model file names no subsystems; reactions are grouped by the subsystem or pathway that their identifiers have in BiGG, VMH, KEGG or MetaCyc, so a group may be only a fragment of its pathway.

1. FADH2 dehydrogenase (menaquinone 7 as acceptor)
   FADH2 + Menaquinone 7 → FAD + Menaquinol 7  (cytosol)

2. Glyceraldehyde-3-phosphate dehydrogenase
   Glyceraldehyde 3-phosphate + NAD+ + Phosphate → 3-Phospho-D-glyceroyl phosphate + NADH + H+  (cytosol)
   Genes: k141_13_325

3. Phosphofructokinase (s7p)
   ATP + Sedoheptulose 7-phosphate → ADP + Sedoheptulose 1,7-bisphosphate + H+  (cytosol)

4. D-ribulokinase (reversible)
   ATP + D-Ribulose → ADP + D-Ribulose 5-phosphate + H+  (cytosol)